One subsystem of AGORA2 Bacillus atrophaeus Detrick 2, a genome-scale metabolic model of Bacillus atrophaeus Detrick 2, version 2.01: 6 reactions and 6 genes.

1. Oxaloacetate Decarboxylase, EC 1.1.1.38, 1.1.1.40, 4.1.1.-, 4.1.1.3
   H+ + Oxaloacetate → CO2 + Pyruvate  (cytosol)
   Genes: BATRDET2_RS14145
   KEGG R00219; MetaNetX MNXR102097

2. Propanoate:CoA ligase (AMP-forming) irreversible
   ATP + H+ + Propionate → Propinol adenylate + Diphosphate  (cytosol)
   Genes: BATRDET2_RS13170

3. Propinol Adenylate:Coa Ligase (AMP-Forming) Ec:6.2.1.17 Ec:6.2.1.1
   Propinol adenylate + CoA ⇌ AMP + H+ + Propanoyl-CoA  (cytosol)
   Genes: BATRDET2_RS13170
   MetaNetX MNXR5630

4. ATP:(R)-Glycerate 3-Phosphotransferase Ec:2.7.1.31
   ATP + D-glycerate → 3-Phospho-D-glycerate + ADP + H+  (cytosol)
   Genes: BATRDET2_RS03525 or WP_013390707.1 or BATRDET2_RS19695
   MetaNetX MNXR2756

5. Isocitrate:NADP+ Oxidoreductase (Decarboxylating) Ec:1.1.1.42
   Isocitrate + NADP+ ⇌ oxalatosuccinate(3-) + H+ + NADPH  (cytosol)
   Genes: BATRDET2_RS06210
   KEGG R01899; MetaNetX MNXR105340

6. Oxalosuccinate:NADP+ Oxidoreductase (Decarboxylating) Ec:1.1.1.42
   oxalatosuccinate(3-) + H+ → 2-Oxoglutarate + CO2  (cytosol)
   Genes: BATRDET2_RS06210
   KEGG R00268; MetaNetX MNXR105305

Subsystem: Unassigned